One subsystem of Oscillatoria-nigro-viridis (paromita98/RECONSTRUCTION-OF-GENOME-SCALE-METABOLIC-MODEL), a genome-scale metabolic model of an organism or community that the file does not name: 56 reactions and 4 genes.

reaction | equation | compartment | EC | gene rule | PMID
2,5-dioxopentanoate:NADP+ 5-oxidoreductase | H2O + NADP + 2,5-Dioxopentanoate ⇌ 2 H+ + 2-Oxoglutarate + NADPH | cytosol | 1.2.1.3, 1.1.1.70 | NC_019729_1_3263747_3262245 or NC_019729_1_6496397_6495135 or NC_019729_1_976207_977715 | -
Acetaldehyde:NAD+ oxidoreductase | H2O + NAD + Acetaldehyde → 2 H+ + NADH + Acetate | cytosol | 1.2.1.3, 1.1.1.70 | NC_019729_1_3263747_3262245 or NC_019729_1_6496397_6495135 or NC_019729_1_976207_977715 | -
3-aminopropanal:NAD+ oxidoreductase | 2 H+ + NADH + beta-Alanine ⇌ H2O + NAD + 3-Aminopropanal | cytosol | 1.2.1.3, 1.1.1.70 | NC_019729_1_3263747_3262245 or NC_019729_1_6496397_6495135 or NC_019729_1_976207_977715 | -
Butanoate:CoA ligase (AMP-forming) | ATP + CoA + Butyrate → PPi + H+ + AMP + Butyryl-CoA | cytosol | 6.2.1.3 | - | -
Palmitate:CoA ligase (AMP-forming) | ATP + CoA + Palmitate → PPi + H+ + AMP + Palmitoyl-CoA | cytosol | 6.2.1.3 | - | -
D-Glyceraldehyde:NAD+ oxidoreductase | H2O + NAD + D-Glyceraldehyde → 2 H+ + NADH + Glycerate | cytosol | 1.2.1.3, 1.1.1.70 | NC_019729_1_3263747_3262245 or NC_019729_1_6496397_6495135 or NC_019729_1_976207_977715 | -
4-Aminobutyraldehyde:NAD+ oxidoreductase | H2O + NADP + 4-Aminobutanal → 2 H+ + NADPH + GABA | cytosol | 1.2.1.3, 1.1.1.70 | NC_019729_1_3263747_3262245 or NC_019729_1_6496397_6495135 or NC_019729_1_976207_977715 | -
4-aminobutanal:NAD+ 1-oxidoreductase | H2O + NAD + 4-Aminobutanal → 2 H+ + NADH + GABA | cytosol | 1.2.1.3, 1.1.1.70 | NC_019729_1_3263747_3262245 or NC_019729_1_6496397_6495135 or NC_019729_1_976207_977715 | -
Indole-3-acetaldehyde:NAD+ oxidoreductase | H2O + NAD + Indoleacetaldehyde ⇌ 2 H+ + NADH + Indoleacetate | cytosol | 1.2.1.3, 1.1.1.70 | NC_019729_1_3263747_3262245 or NC_019729_1_6496397_6495135 or NC_019729_1_976207_977715 | -
2-Propyn-1-al:NAD+ oxidoreductase | H2O + NAD + 2-Propyn-1-al ⇌ 2 H+ + NADH + Propynoate | cytosol | 1.2.1.3, 1.1.1.70 | NC_019729_1_3263747_3262245 or NC_019729_1_6496397_6495135 or NC_019729_1_976207_977715 | -
D-Glucuronolactone:NAD+ oxidoreductase | 2 H2O + NAD + Glucurone → 3 H+ + NADH + D-Glucarate | cytosol | 1.2.1.3, 1.1.1.70 | NC_019729_1_3263747_3262245 or NC_019729_1_6496397_6495135 or NC_019729_1_976207_977715 | -
4-Trimethylammoniobutanal:NAD+ 1-oxidoreductase | H2O + NAD + 4-Trimethylammoniobutanal ⇌ 2 H+ + NADH + gamma-butyrobetaine | cytosol | 1.2.1.47 | NC_019729_1_3263747_3262245 or NC_019729_1_6496397_6495135 or NC_019729_1_976207_977715 | -
3,4-Dihydroxyphenylacetaldehyde:NAD+ oxidoreductase | H2O + NAD + Protocatechuatealdehyde ⇌ 2 H+ + NADH + Homoprotocatechuate | cytosol | 1.2.1.3, 1.1.1.70 | NC_019729_1_3263756_3262269 or NC_019729_1_6496397_6495135 or NC_019729_1_976207_977715 | -
(S)-Methylmalonate semialdehyde:NAD+ oxidoreductase | H2O + NAD + 3-Oxo-2-methylpropanoate ⇌ 2 H+ + NADH + Methylmalonate | cytosol | 1.2.1.3, 1.1.1.70 | NC_019729_1_3263747_3262245 or NC_019729_1_6496397_6495135 or NC_019729_1_976207_977715 | -
Imidazole acetaldehyde:NAD+ oxidoreductase | H2O + NAD + Imidazole acetaldehyde ⇌ 2 H+ + NADH + 4-Imidazoleacetate | cytosol | 1.2.1.3, 1.1.1.70 | NC_019729_1_3263747_3262245 or NC_019729_1_6496397_6495135 or NC_019729_1_976207_977715 | -
3alpha,7alpha-Dihydroxy-5beta-cholestan-26-al:NAD+ oxidoreductase | H2O + NAD + 3alpha,7alpha-Dihydroxy-5beta-cholestan-26-al ⇌ 2 H+ + NADH + 3alpha,7alpha-Dihydroxy-5beta-cholestanate | cytosol | 1.2.1.3, 1.1.1.70 | NC_019729_1_3263747_3262245 or NC_019729_1_6496397_6495135 or NC_019729_1_976207_977715 | -
3,4-Dihydroxymandelaldehyde:NAD+ oxidoreductase | H2O + NAD + 3,4-Dihydroxymandelaldehyde ⇌ 2 H+ + NADH + Dihydroxymandelic acid | cytosol | 1.2.1.3, 1.1.1.70 | NC_019729_1_3263747_3262245 or NC_019729_1_6496397_6495135 or NC_019729_1_976207_977715 | -
3-Methoxy-4-hydroxyphenylglycolaldehyde:NAD+ oxidoreductase | H2O + NAD + 3-Methoxy-4-hydroxyphenylglycolaldehyde ⇌ 2 H+ + NADH + Vanillylmandelic acid | cytosol | 1.2.1.3, 1.1.1.70 | NC_019729_1_3263747_3262245 or NC_019729_1_6496397_6495135 or NC_019729_1_976207_977715 | -
5-Hydroxyindoleacetaldehyde:NAD+ oxidoreductase | H2O + NAD + 5-Hydroxyindoleacetaldehyde ⇌ 2 H+ + NADH + 5-Hydroxyindoleacetate | cytosol | 1.2.1.3, 1.1.1.70 | NC_019729_1_3263747_3262245 or NC_019729_1_6496397_6495135 or NC_019729_1_976207_977715 | -
N4-Acetylaminobutanal:NAD+ oxidoreductase | H2O + NAD + N4-Acetylaminobutanal ⇌ 2 H+ + NADH + 4-Acetamidobutanoate | cytosol | 1.2.1.3, 1.1.1.70 | NC_019729_1_3263747_3262245 or NC_019729_1_6496397_6495135 or NC_019729_1_976207_977715 | -
Chloroacetaldehyde:NAD+ oxidoreductase | H2O + NAD + 2-Chloroethanal ⇌ 2 H+ + NADH + Chloroacetic acid | cytosol | 1.2.1.3, 1.1.1.70 | NC_019729_1_3263747_3262245 or NC_019729_1_6496397_6495135 or NC_019729_1_976207_977715 | -
Aldehyde:NAD+ oxidoreductase | H2O + NAD + Perillaldehyde ⇌ 2 H+ + NADH + Perillic acid | cytosol | 1.2.1.3, 1.1.1.70 | NC_019729_1_3263747_3262245 or NC_019729_1_6496397_6495135 or NC_019729_1_976207_977715 | -
FACOAL140(ISO) | ATP + CoA + fa1 → PPi + AMP + fa1coa | cytosol | 6.2.1.3 | - | -
FACOAL150(anteiso) | ATP + CoA + fa4 → PPi + AMP + fa4coa | cytosol | 6.2.1.3 | - | -
FACOAL150(ISO) | ATP + CoA + fa3 → PPi + AMP + fa3coa | cytosol | 6.2.1.3 | - | -
FACOAL160(ISO) | ATP + CoA + fa6 → PPi + AMP + fa6coa | cytosol | 6.2.1.3 | - | -
FACOAL170(anteiso) | ATP + CoA + fa12 → PPi + AMP + fa12coa | cytosol | 6.2.1.3 | - | -
FACOAL170(ISO) | ATP + CoA + fa11 → PPi + AMP + fa11coa | cytosol | 6.2.1.3 | - | -
acyl-coenzyme A ligase | ATP + CoA + Myristic acid → PPi + H+ + AMP + Myristoyl-CoA | cytosol | 6.2.1.3 | - | -
fatty-acid-CoA ligase (decanoate transport via vectoral Co-A coupling) | ATP [cytosol] + CoA [cytosol] + H+ [extracellular space] + Decanoate [extracellular space] → PPi [cytosol] + 2 H+ [cytosol] + AMP [cytosol] + Decanoyl-CoA [cytosol] | several | 6.2.1.3 | - | -
fatty-acid-CoA ligase (dodecanoate transport via vectoral Co-A coupling) | ATP [cytosol] + CoA [cytosol] + H+ [extracellular space] + ddca [extracellular space] → PPi [cytosol] + 2 H+ [cytosol] + AMP [cytosol] + Lauroyl-CoA [cytosol] | several | 6.2.1.3 | - | -
fatty-acid-CoA ligase (tetradecanoate transport via vectoral Co-A coupling) | ATP [cytosol] + CoA [cytosol] + H+ [extracellular space] + Myristic acid [extracellular space] → PPi [cytosol] + 2 H+ [cytosol] + AMP [cytosol] + Myristoyl-CoA [cytosol] | several | 6.2.1.3 | - | -
fatty-acid-CoA ligase (tetradecenoate transport via vectoral Co-A coupling) | ATP [cytosol] + CoA [cytosol] + H+ [extracellular space] + tetradecenoate [extracellular space] → PPi [cytosol] + H+ [cytosol] + AMP [cytosol] + Tetradecenoyl-CoA [cytosol] | several | 6.2.1.3 | - | -
fatty-acid-CoA ligase (hexadecanoate transport via vectoral Co-A coupling) | ATP [cytosol] + CoA [cytosol] + H+ [extracellular space] + Palmitate [extracellular space] → PPi [cytosol] + 2 H+ [cytosol] + AMP [cytosol] + Palmitoyl-CoA [cytosol] | several | 6.2.1.3 | - | -
fatty-acid-CoA ligase (hexadecenoate transport via vectoral Co-A coupling) | ATP [cytosol] + CoA [cytosol] + H+ [extracellular space] + hexadecenoate [extracellular space] → PPi [cytosol] + H+ [cytosol] + AMP [cytosol] + Hexadecenoyl-CoA [cytosol] | several | 6.2.1.3 | - | -
fatty-acid-CoA ligase (octadecanoate transport via vectoral Co-A coupling) | ATP [cytosol] + CoA [cytosol] + H+ [extracellular space] + ocdca [extracellular space] → PPi [cytosol] + 2 H+ [cytosol] + AMP [cytosol] + strcoa [cytosol] | several | 6.2.1.3 | - | -
fatty-acid-CoA ligase (octadecenoate transport via vectoral Co-A coupling) | ATP [cytosol] + CoA [cytosol] + H+ [extracellular space] + octadecenoate [extracellular space] → PPi [cytosol] + H+ [cytosol] + AMP [cytosol] + Octadecenoyl-CoA [cytosol] | several | 6.2.1.3 | - | -
fatty-acid-CoA ligase (hexanoate transport via vectoral Co-A coupling) | ATP [cytosol] + CoA [cytosol] + H+ [extracellular space] + Hexanoate [extracellular space] → PPi [cytosol] + 2 H+ [cytosol] + AMP [cytosol] + Hexanoyl-CoA [cytosol] | several | 6.2.1.3 | - | -
fatty-acid-CoA ligase (octanoate transport via vectoral Co-A coupling) | ATP [cytosol] + CoA [cytosol] + H+ [extracellular space] + octanoate [extracellular space] → PPi [cytosol] + 2 H+ [cytosol] + AMP [cytosol] + Octanoyl-CoA [cytosol] | several | 6.2.1.3 | - | -
fatty-acid--CoA ligase (octadecynoate) | ATP + CoA + octadecynoate → PPi + AMP + Octadecynoyl-CoA | cytosol | 6.2.1.3 | - | -
acyl-coenzyme A ligase | ATP + CoA + ocdca → PPi + H+ + AMP + strcoa | cytosol | 6.2.1.3 | - | -
acyl-coenzyme A ligase | ATP + CoA + ddca → PPi + H+ + AMP + Lauroyl-CoA | cytosol | 6.2.1.3 | - | -
fatty-acid--CoA ligase (decanoate), peroxisomal | ATP + CoA + Decanoate → PPi + H+ + AMP + Decanoyl-CoA | cytosol | 6.2.1.3 | - | -
1-octanal dehydrogenase (NAD+) | H2O + NAD + octanal ⇌ 2 H+ + NADH + octanoate | cytosol | 1.2.1.3, 1.1.1.70 | NC_019729_1_3263747_3262245 or NC_019729_1_6496397_6495135 or NC_019729_1_976207_977715 | -
octanoyl-CoA ligase | ATP + CoA + octanoate → PPi + H+ + AMP + Octanoyl-CoA | cytosol | 6.2.1.3 | - | -
fatty aldehyde dehydrogenase | H2O + NAD + 1-Octanal ⇌ 2 H+ + NADH + octanoate | cytosol | 1.2.1.3, 1.1.1.70 | NC_019729_1_3263747_3262245 or NC_019729_1_6496397_6495135 or NC_019729_1_976207_977715 | -
fatty-acid--CoA ligase (Iso-C16:1) | ATP + CoA + Fatty acid (Iso-C16:1) ⇌ PPi + H+ + AMP + Iso-C16:1 CoA | cytosol | 6.2.1.3 | - | -
fatty-acid--CoA ligase (anteiso-C17:1) | ATP + CoA + Fatty acid (Anteiso-C17:1) ⇌ PPi + H+ + AMP + Anteiso-C17:1 CoA | cytosol | 6.2.1.3 | - | -
fatty-acid--CoA ligase (Iso-C17:1) | ATP + CoA + Fatty acid (Iso-C17:1) ⇌ PPi + H+ + AMP + Iso-C17:1 CoA | cytosol | 6.2.1.3 | - | -
fatty-acid--CoA ligase (Iso-C14:0) | ATP + CoA + fa1 → PPi + AMP + Iso-C14:0 CoA | cytosol | 6.2.1.3 | - | -
fatty-acid--CoA ligase (anteiso-C15:0) | ATP + CoA + fa4 → PPi + AMP + Anteiso-C15:0 CoA | cytosol | 6.2.1.3 | - | -
fatty-acid--CoA ligase (Iso-C15:0) | ATP + CoA + fa3 → PPi + AMP + Iso-C15:0 CoA | cytosol | 6.2.1.3 | - | -
fatty-acid--CoA ligase (Iso-C16:0) | ATP + CoA + fa6 → PPi + AMP + Iso-C16:0 CoA | cytosol | 6.2.1.3 | - | -
fatty-acid--CoA ligase (Iso-C17:0) | ATP + CoA + fa11 → PPi + AMP + Iso-C17:0 CoA | cytosol | 6.2.1.3 | - | -
acyl coa transferase (c18:1(c9)) | ATP + CoA + Oleate → PPi + H+ + AMP + cis-octadec-9-enoyl-coa | cytosol | 6.2.1.3 | - | -
3-Butyn-1-al:NAD+ oxidoreductase | H2O + NAD + 3-Butyn-1-al ⇌ 2 H+ + NADH + 3-Butynoate | cytosol | 1.2.1.3, 1.1.1.70 | NC_019729_1_3263747_3262245 or NC_019729_1_6496397_6495135 or NC_019729_1_976207_977715 | -

Genes: NC_019729_1_3263747_3262245, NC_019729_1_6496397_6495135, NC_019729_1_976207_977715, NC_019729_1_3263756_3262269

Subsystem: ceramide degradation by alpha-oxidation